Caulobacter_AP07_pacbio.gbk_genome_proteins_newids (pranjan77/syncom_tests): Cofactor and Prosthetic Group Biosynthesis
Organism: an organism or community that the file does not name
30 reactions and 21 genes.
The model file names no subsystems; reactions are grouped by the subsystem or pathway that their identifiers have in BiGG, VMH, KEGG or MetaCyc, so a group may be only a fragment of its pathway.

reaction | equation | compartment | EC | gene rule | PMID
ADOCBIK: Adenosyl cobinamide kinase | Adenosyl cobinamide + ATP -> Adenosyl cobinamide phosphate + ADP + H+ | cytosol | 2.7.1.156 | Caulobacter_AP07_pacbio_PROKKA_01567 | -
AMMQLT8: S-adenosylmethione:2-demthylmenaquinole methyltransferase (menaquinone 8) | 2-Demethylmenaquinol 8 + S-Adenosyl-L-methionine -> S-Adenosyl-L-homocysteine + H+ + Menaquinol 8 | cytosol | 2.1.1.163 | Caulobacter_AP07_pacbio_PROKKA_03987 | -
BTS2: Biotin synthase (ala-L producing) | L-Cysteine + Dethiobiotin <-> L-Alanine + Biotin + 2 H+ | cytosol | - | - | -
BTS3r: Biotin synthase | Dethiobiotin + 2 Sulfur <-> Biotin + Hydrogen sulfide | cytosol | 2.8.1.6 | Caulobacter_AP07_pacbio_PROKKA_04198 | -
CHRPL: Chorismate pyruvate lyase | Chorismate -> 4-Hydroxybenzoate + Pyruvate | cytosol | 4.1.3.40 | Caulobacter_AP07_pacbio_PROKKA_03517 | -
DHFR: Dihydrofolate reductase | 7,8-Dihydrofolate + H+ + NADPH <-> NADP+ + 5,6,7,8-Tetrahydrofolate | cytosol | 1.5.1.3 | Caulobacter_AP07_pacbio_PROKKA_02268 or Caulobacter_AP07_pacbio_PROKKA_02975 or Caulobacter_AP07_pacbio_PROKKA_03088 | -
DHNCOAS: 1,4-dihydroxy-2-napthoyl-CoA synthase | H+ + O-Succinylbenzoyl-CoA -> 1,4-dihydroxy-2-napthoyl-CoA + H2O | cytosol | - | - | -
DHNCOAT: 1,4-dihydroxy-2-napthoyl-CoA thioesterase | 1,4-dihydroxy-2-napthoyl-CoA + H2O -> CoA + 1,4-Dihydroxy-2-naphthoate + H+ | cytosol | - | Caulobacter_AP07_pacbio_PROKKA_03098 or Caulobacter_AP07_pacbio_PROKKA_04290 | -
DHNAOT: 1,4-dihydroxy-2-naphthoate octaprenyltransferase | 1,4-Dihydroxy-2-naphthoate + All-trans-Octaprenyl diphosphate -> 2-Demethylmenaquinone 8 + CO2 + H+ + Diphosphate | cytosol | - | - | -
DMBI: MNXR18583 | Reduced FMN + NADH + O2 <-> H+ + Barbiturate + 5,6-Dimethylbenzimidazole + D-Erythrose 4-phosphate + H2O + NAD+ | cytosol | - | - | -
E4PD: Erythrose 4-phosphate dehydrogenase | D-Erythrose 4-phosphate + H2O + NAD+ <-> 4-Phospho-D-erythronate + 2 H+ + NADH | cytosol | 1.2.1.72 | Caulobacter_AP07_pacbio_PROKKA_03114 | -
PERD: Erythronate 4-phosphate (4per) dehydrogenase | 4-Phospho-D-erythronate + NAD+ <-> H+ + NADH + 2-Oxo-3-hydroxy-4-phosphobutanoate | cytosol | 1.1.1.290 | - | -
OHPBAT: O-Phospho-4-hydroxy-L-threonine:2-oxoglutarate aminotransferase | L-Glutamate + 2-Oxo-3-hydroxy-4-phosphobutanoate <-> 2-Oxoglutarate + O-Phospho-4-hydroxy-L-threonine | cytosol | 2.6.1.52 | - | -
FE3Ri: Fe(III) reduction | FADH2 + 2 Iron (Fe3+) -> FAD + 2 Fe2+ + 2 H+ | cytosol | - | - | -
FMNAT: FMN adenylyltransferase | ATP + FMN C17H19N4O9P + H+ -> FAD + Diphosphate | cytosol | 2.7.7.2 | Caulobacter_AP07_pacbio_PROKKA_02623 or Caulobacter_AP07_pacbio_PROKKA_04710 | -
FPRA: R01195 | Reduced ferredoxin + H+ + NADP+ -> Oxidized ferredoxin + NADPH | cytosol | - | - | -
GLUTRR: Glutamyl-tRNA reductase | L-Glutamyl-tRNA(Glu) + H+ + NADPH -> L-Glutamate 1-semialdehyde + NADP+ + TRNA (Glu) | cytosol | 1.2.1.70 | - | -
G1SAT: Glutamate-1-semialdehyde aminotransferase | L-Glutamate 1-semialdehyde <-> 5-Amino-4-oxopentanoate | cytosol | 5.4.3.8 | Caulobacter_AP07_pacbio_PROKKA_04790 | -
GSEALD | L-Glutamate 1-semialdehyde + H2O + NADP+ -> L-Glutamate + 2 H+ + NADPH | cytosol | - | - | -
PYDXS: Pyridoxal 5-phosphate synthase | Glyceraldehyde 3-phosphate + L-Glutamine + D-Ribulose 5-phosphate <-> L-Glutamate + 3 H2O + H+ + Phosphate + Pyridoxal 5'-phosphate | cytosol | 4.3.3.6 | - | -
GTHOr: Glutathione oxidoreductase | Oxidized glutathione + H+ + NADPH <-> 2 Reduced glutathione + NADP+ | cytosol | 1.8.1.7 | Caulobacter_AP07_pacbio_PROKKA_00270 or Caulobacter_AP07_pacbio_PROKKA_01030 | -
IPDDI: Isopentenyl-diphosphate D-isomerase | Isopentenyl diphosphate <-> Dimethylallyl diphosphate | cytosol | 5.3.3.2 | - | -
DMATT: Dimethylallyltranstransferase | Dimethylallyl diphosphate + Isopentenyl diphosphate -> Geranyl diphosphate + Diphosphate | cytosol | 2.5.1.1 | Caulobacter_AP07_pacbio_PROKKA_01979 or Caulobacter_AP07_pacbio_PROKKA_02188 or Caulobacter_AP07_pacbio_PROKKA_02255 | -
GRTT: Geranyltranstransferase | Geranyl diphosphate + Isopentenyl diphosphate -> Farnesyl diphosphate + Diphosphate | cytosol | 2.5.1.10 | Caulobacter_AP07_pacbio_PROKKA_01979 or Caulobacter_AP07_pacbio_PROKKA_02188 or Caulobacter_AP07_pacbio_PROKKA_02255 | -
OCTDPS: Octaprenyl pyrophosphate synthase | Farnesyl diphosphate + 5 Isopentenyl diphosphate -> All-trans-Octaprenyl diphosphate + 5 Diphosphate | cytosol | 2.5.1.90 | Caulobacter_AP07_pacbio_PROKKA_02255 | -
NMNR: Nmn hydrolysis | H2O + NMN -> Phosphate + N Ribosylnicotinamide | extracellular space | 3.1.3.-, 3.1.3.5 | Caulobacter_AP07_pacbio_PROKKA_04766 | -
PYDXNK: Pyridoxine kinase | ATP + Pyridoxine -> ADP + H+ + Pyridoxine 5'-phosphate | cytosol | 2.7.1.35 | Caulobacter_AP07_pacbio_PROKKA_04195 | -
PDX5PO2: Pyridoxine 5'-phosphate oxidase (anaerboic | NAD+ + Pyridoxine 5'-phosphate -> H+ + NADH + Pyridoxal 5'-phosphate | cytosol | - | - | -
RNMK: Ribosylnicotinamide kinase | ATP + N Ribosylnicotinamide -> ADP + H+ + NMN | cytosol | 2.7.1.22 | - | -
NMNDA: Nicotinamide-nucleotide amidase | H2O + NMN -> Ammonium + Nicotinate D-ribonucleotide | cytosol | 3.5.1.42 | Caulobacter_AP07_pacbio_PROKKA_01365 | -

Genes: Caulobacter_AP07_pacbio_PROKKA_01567, Caulobacter_AP07_pacbio_PROKKA_03987, Caulobacter_AP07_pacbio_PROKKA_04198, Caulobacter_AP07_pacbio_PROKKA_03517, Caulobacter_AP07_pacbio_PROKKA_02268, Caulobacter_AP07_pacbio_PROKKA_02975, Caulobacter_AP07_pacbio_PROKKA_03088, Caulobacter_AP07_pacbio_PROKKA_03098, Caulobacter_AP07_pacbio_PROKKA_04290, Caulobacter_AP07_pacbio_PROKKA_01979, Caulobacter_AP07_pacbio_PROKKA_02188, Caulobacter_AP07_pacbio_PROKKA_02255, Caulobacter_AP07_pacbio_PROKKA_03114, Caulobacter_AP07_pacbio_PROKKA_02623, Caulobacter_AP07_pacbio_PROKKA_04710, Caulobacter_AP07_pacbio_PROKKA_04790, Caulobacter_AP07_pacbio_PROKKA_00270, Caulobacter_AP07_pacbio_PROKKA_01030, Caulobacter_AP07_pacbio_PROKKA_01365, Caulobacter_AP07_pacbio_PROKKA_04766, Caulobacter_AP07_pacbio_PROKKA_04195